1263051.0 (lanl/friendlyNets): genome-scale metabolic model of Bacteroides pectinophilus CAG:437
File 1263051.0.xml in the GitHub repository lanl/friendlyNets.

The model has 940 reactions, 900 metabolites and 588 genes. Metabolites by compartment: cytosol 814, extracellular space 86.
The model file names no subsystems; reactions are grouped by the subsystem or pathway that their identifiers have in BiGG, VMH, KEGG or MetaCyc, so a group may be only a fragment of its pathway.

Subsystems (reactions, genes):
- Reactions with no subsystem: 205, 169
- Transport: 96, 68
- Exchange and demand reactions: 89, 0
- Purine metabolism: 59, 41
- Pyrimidine metabolism: 49, 35
- Porphyrin and chlorophyll metabolism: 31, 17
- Fatty acid biosynthesis: 24, 12
- Phenylalanine, tyrosine and tryptophan biosynthesis: 18, 16
- Arginine and proline metabolism: 17, 17
- Glycine, serine and threonine metabolism: 17, 18
- Cysteine and methionine metabolism: 16, 19
- Lysine biosynthesis: 14, 10
- Terpenoid backbone biosynthesis: 13, 7
- Amino sugar and nucleotide sugar metabolism: 12, 11
- Nicotinate and nicotinamide metabolism: 12, 9
- Ubiquinone and other terpenoid-quinone biosynthesis: 12, 7
- Glycolysis / Gluconeogenesis: 11, 14
- Pentose and glucuronate interconversions: 11, 11
- Alanine, aspartate and glutamate metabolism: 11, 25
- Pentose phosphate pathway: 11, 14
- Histidine metabolism: 10, 10
- One carbon pool by folate: 10, 9
- Valine, leucine and isoleucine biosynthesis: 10, 11
- biotin biosynthesis I: 10, 4
- Pantothenate and CoA biosynthesis: 9, 8
- Thiamine metabolism: 9, 7
- Lipopolysaccharide biosynthesis: 9, 9
- Peptidoglycan biosynthesis: 7, 5
- Fructose and mannose metabolism: 7, 6
- Citrate cycle (TCA cycle): 7, 6
- Propanoate metabolism: 7, 10
- Streptomycin biosynthesis: 6, 6
- Starch and sucrose metabolism: 6, 7
- Biotin metabolism: 6, 1
- Galactose metabolism: 5, 9
- Pyruvate metabolism: 5, 6
- Vitamin B6 metabolism: 5, 3
- Valine, leucine and isoleucine degradation: 4, 2
- Folate biosynthesis: 4, 3
- Sulfur metabolism: 4, 4
- Methane metabolism: 3, 3
- Glycerolipid metabolism: 3, 4
- Phenylalanine metabolism: 3, 10
- Glycerophospholipid metabolism: 3, 1
- Carbon fixation in photosynthetic organisms: 3, 2
- Glyoxylate and dicarboxylate metabolism: 3, 6
- ubiquinol-8 biosynthesis (eukaryotic): 3, 0
- glycine biosynthesis II: 3, 0
- Glutathione metabolism: 2, 4
- Lysine degradation: 2, 1
- Taurine and hypotaurine metabolism: 2, 2
- Riboflavin metabolism: 2, 1
- Nitrogen metabolism: 2, 1
- Butanoate metabolism: 2, 3
- D-Glutamine and D-glutamate metabolism: 2, 2
- adenosylcobalamin biosynthesis II (aerobic): 2, 1
- D-Alanine metabolism: 2, 2
- long-chain fatty acid activation: 2, 2
- enterobacterial common antigen biosynthesis: 2, 1
- superpathway of chorismate metabolism: 2, 0
- L-methionine biosynthesis I: 2, 0
- S-adenosyl-L-methionine cycle I: 1, 1
- (aminomethyl)phosphonate degradation: 1, 1
- 2-deoxy-D-glucose 6-phosphate degradation: 1, 2
- poly(ribitol phosphate) wall teichoic acid biosynthesis I (B. subtilis): 1, 1
- L-lysine biosynthesis I: 1, 1
- rubber biosynthesis: 1, 1
- glycerol degradation V: 1, 2
- ATP biosynthesis: 1, 17
- superpathway of methylglyoxal degradation: 1, 1
- ophiobolin F biosynthesis: 1, 1
- 9-decynoate biosynthesis: 1, 2
- sedoheptulose bisphosphate bypass: 1, 2
- thiamine diphosphate biosynthesis I (E. coli): 1, 1
- thiazole biosynthesis II (aerobic bacteria): 1, 1
- methylerythritol phosphate pathway I: 1, 1
- glycogen degradation I: 1, 2
- Tryptophan metabolism: 1, 0
- L-lysine degradation VII: 1, 0
- trehalose biosynthesis I: 1, 0
- pyridoxal 5'-phosphate biosynthesis II: 1, 0
- mixed acid fermentation: 1, 0
- L-cysteine degradation II: 1, 0

Biomass reaction biomass: 0.00719528 Mn2+ + 0.00309563 Stearoyllipoteichoic acid (n=24), linked, unsubstituted + 0.00309563 Stearoyllipoteichoic acid (n=24), linked, glucose substituted + 0.0251172 phosphatidylethanolamine dioctadecanoyl + 0.00719528 Heme + 0.0251172 Stearoylcardiolipin (B. subtilis) + 0.00309563 Stearoyllipoteichoic acid (n=24), linked, N-acetyl-D-glucosamine + 0.00309563 tcam + 0.00719528 Zn2+ + 0.00309563 Stearoyllipoteichoic acid (n=24), linked, D-alanine substituted + 0.00719528 Cl- + 0.00719528 2-Demethylmenaquinone 8 + 0.0116907 dGTP + 0.00719528 S-Adenosyl-L-methionine + 0.409331 Glycine + 0.176189 L-Phenylalanine + RNA transcription + Protein biosynthesis + 0.00719528 Siroheme + 0.161028 L-Proline + 0.00719528 Calomide + 0.00719528 Tetrahydrofolate + 0.00719528 FAD + 0.0544956 L-Tryptophan + 0.0151845 TTP + 0.0424026 GTP + 0.00309563 glycerol teichoic acid (n=45), linked, unsubstituted + 0.11104 L-Tyrosine + 0.0251172 Phosphatidylglycerol dioctadecanoyl + 0.186842 L-Threonine + 0.267561 L-Alanine + 0.00719528 Sulfate + 0.0261242 CTP + 0.261005 L-Glutamine + 41.2914 ATP + 0.00719528 NADP + 0.056954 L-Cysteine + 0.00719528 Fe2+ + 0.00719528 BIOT + 0.193398 L-Arginine + 0.00719528 Putrescine + 0.34746 L-Leucine + 0.00719528 UDP-N-acetylglucosamine + 0.00719528 CoA + 0.00719528 ACP + 0.00719528 Spermidine + 0.148326 L-Aspartate + 0.00719528 TPP + 0.00309563 glycerol teichoic acid (n=45), linked, D-ala substituted + 0.00719528 Mg + 0.00309563 Bactoprenyl diphosphate + 0.00719528 NAD + DNA replication + 0.261005 L-Glutamate + 0.00309563 Peptidoglycan polymer (n subunits) + 0.0151845 dATP + 0.00719528 FMN + 0.00719528 Ca2+ + 0.00719528 K+ + 0.216753 L-Serine + 0.00719528 GSH + 0.00719528 Menaquinone 8 + 0.307716 L-Valine + 0.148326 L-Asparagine + 41.257 H+ + 0.0819482 L-Histidine + 0.113498 L-Methionine + 0.0116907 dCTP + 0.00719528 Riboflavin + 0.270429 L-Isoleucine + 0.0282247 UTP + 0.00719528 5-Methyltetrahydrofolate + 0.00719528 fe3 + 0.323695 L-Lysine + 0.00719528 10-Formyltetrahydrofolate + 0.00309563 glycerol teichoic acid (n=45), linked, glucose substituted + 0.00719528 Ubiquinone-8 + 0.00719528 Co2+ + 0.00719528 Cu2+ + 0.00719528 Pyridoxal phosphate => Biomass + 0.00719528 Cobinamide + 41.2498 Phosphate + 0.00719528 apo-ACP + 0.00719528 Dimethylbenzimidazole + 41.257 ADP + 0.0123825 Peptidoglycan polymer (n-1 subunits) + 45.354 H2O + 0.184897 PPi